# Biosynthesis of secondary metabolites - Pan troglodytes (chimpanzee) (part 3 of 3)
KEGG pathway ptr01110
Organism: Pan troglodytes (chimpanzee) (Eukaryotes > Animals > Mammals > Primates)
The steps and any description are KEGG's general ones. This genome's genes are matched to them by orthology.

[Further reactions]
* L-2-Aminoadipate 6-semialdehyde <=> N6-(L-1,3-Dicarboxypropyl)-L-lysine. N6-(L-1,3-Dicarboxypropyl)-L-lysine + NAD+ + H2O <=> L-Glutamate + L-2-Aminoadipate 6-semialdehyde + NADH + H+ (R02313, EC 1.5.1.9). Catalysed by alpha-aminoadipic semialdehyde synthase: AASS (472493).
* N6-(L-1,3-Dicarboxypropyl)-L-lysine <=> L-Lysine. N6-(L-1,3-Dicarboxypropyl)-L-lysine + NADP+ + H2O <=> L-Lysine + 2-Oxoglutarate + NADPH + H+ (R00716, EC 1.5.1.8). Catalysed by alpha-aminoadipic semialdehyde synthase: AASS.
* L-2-Aminoadipate <=> L-2-Aminoadipate 6-semialdehyde. L-2-Aminoadipate 6-semialdehyde + NAD+ + H2O <=> L-2-Aminoadipate + NADH + H+ (R03102, EC 1.2.1.31). Catalysed by aldehyde dehydrogenase family 7 member A1: ALDH7A1.
* L-2-Aminoadipate <=> L-2-Aminoadipate 6-semialdehyde. L-2-Aminoadipate 6-semialdehyde + NADP+ + H2O <=> L-2-Aminoadipate + NADPH + H+ (R03103, EC 1.2.1.31). Catalysed by aldehyde dehydrogenase family 7 member A1: ALDH7A1.
* Cephalosporin C <=> (7R)-7-(5-Carboxy-5-oxopentanoyl)aminocephalosporinate. Cephalosporin C + H2O + Oxygen <=> (7R)-7-(5-Carboxy-5-oxopentanoyl)aminocephalosporinate + Ammonia + Hydrogen peroxide (R07400, EC 1.4.3.3). Catalysed by D-amino-acid oxidase: DAO (743881).
* S-Adenosyl-L-methionine <=> S-Adenosylmethioninamine. S-Adenosyl-L-methionine + H+ <=> S-Adenosylmethioninamine + CO2 (R00178, EC 4.1.1.50). Catalysed by S-adenosylmethionine decarboxylase: AMD1 (472092).
* L-Arginine <=> Urea + L-Ornithine. L-Arginine + H2O <=> L-Ornithine + Urea (R00551, EC 3.5.3.1). Catalysed by arginase: ARG2 (452985), ARG1 (462999).
* L-Arginine <=> L-Citrulline. 2 L-Arginine + 4 Oxygen + 3 NADPH + 3 H+ <=> 2 Nitric oxide + 2 L-Citrulline + 3 NADP+ + 4 H2O (R00557, EC 1.14.13.39). Catalysed by nitric-oxide synthase, brain: NOS1 (467139); nitric-oxide synthase, inducible: NOS2 (455026); nitric-oxide synthase, endothelial: NOS3 (463893).
* L-Arginine <=> Agmatine. L-Arginine <=> Agmatine + CO2 (R00566, EC 4.1.1.19). Catalysed by arginine decarboxylase: AZIN2 (469170).
* Agmatine <=> Putrescine. Agmatine + H2O <=> Putrescine + Urea (R01157, EC 3.5.3.11). Catalysed by agmatinase: AGMAT (469130).
* Propanoyl-CoA <=> (S)-Methylmalonyl-CoA. ATP + Propanoyl-CoA + HCO3- <=> ADP + Orthophosphate + (S)-Methylmalonyl-CoA (R01859, EC 6.4.1.3). Catalysed by propionyl-CoA carboxylase alpha subunit: PCCA (738775); propionyl-CoA carboxylase beta subunit: PCCB (104001059).
* Isocitrate <=> 2-Oxoglutarate. Isocitrate + NAD+ <=> 2-Oxoglutarate + CO2 + NADH + H+ (R00709, EC 1.1.1.41). Catalysed by isocitrate dehydrogenase (NAD+): IDH3A (453565), IDH3B (458048), IDH3G (741179).
* Isocitrate <=> Oxalosuccinate. Isocitrate + NADP+ <=> Oxalosuccinate + NADPH + H+ (R01899, EC 1.1.1.42). Catalysed by isocitrate dehydrogenase: IDH2 (453645), IDH1 (460113).
* Oxalosuccinate <=> 2-Oxoglutarate. Oxalosuccinate <=> 2-Oxoglutarate + CO2 (R00268, EC 1.1.1.42). Catalysed by isocitrate dehydrogenase: IDH2, IDH1.
* (S)-Malate <=> Fumarate. (S)-Malate <=> Fumarate + H2O (R01082, EC 4.2.1.2). Catalysed by fumarate hydratase, class II: FH (457851).
* D-Glucose 1-phosphate <=> alpha-D-Glucose 6-phosphate (R00959, EC 5.4.2.2). Catalysed by phosphoglucomutase: PGM1 (456908); phosphoglucomutase / phosphopentomutase: PGM2 (461162).
* alpha-D-Glucose 6-phosphate <=> beta-D-Glucose 6-phosphate (R02739, EC 5.3.1.9). Catalysed by glucose-6-phosphate isomerase: GPI (100612813).
* beta-D-Glucose 6-phosphate <=> D-Glucono-1,5-lactone 6-phosphate. beta-D-Glucose 6-phosphate + NADP+ <=> D-Glucono-1,5-lactone 6-phosphate + NADPH + H+ (R02736, EC 1.1.1.363, 1.1.1.49). Catalysed by glucose-6-phosphate 1-dehydrogenase: G6PD (743041); hexose-6-phosphate dehydrogenase: H6PD (100610187).
* D-Glucono-1,5-lactone 6-phosphate <=> 6-Phospho-D-gluconate. D-Glucono-1,5-lactone 6-phosphate + H2O <=> 6-Phospho-D-gluconate (R02035, EC 3.1.1.31). Catalysed by 6-phosphogluconolactonase: PGLS (748844); hexose-6-phosphate dehydrogenase: H6PD.
* 6-Phospho-D-gluconate <=> D-Ribulose 5-phosphate. 6-Phospho-D-gluconate + NADP+ <=> D-Ribulose 5-phosphate + CO2 + NADPH + H+ (R01528, EC 1.1.1.44). Catalysed by 6-phosphogluconate dehydrogenase: PGD (100612990), 459464.
* 6-Phospho-D-gluconate <=> D-Ribulose 5-phosphate. 6-Phospho-D-gluconate + NAD+ <=> D-Ribulose 5-phosphate + CO2 + NADH + H+ (R10221, EC 1.1.1.343). Catalysed by 6-phosphogluconate dehydrogenase: PGD, 459464.
* beta-D-Glucose 6-phosphate <=> D-Glucono-1,5-lactone 6-phosphate. beta-D-Glucose 6-phosphate + NAD+ <=> D-Glucono-1,5-lactone 6-phosphate + NADH + H+ (R10907, EC 1.1.1.363). Catalysed by glucose-6-phosphate 1-dehydrogenase: G6PD.
* alpha-D-Glucose 6-phosphate <=> beta-D-Fructose 6-phosphate (R02740, EC 5.3.1.9). Catalysed by glucose-6-phosphate isomerase: GPI.
* alpha-D-Glucose 6-phosphate <=> D-Fructose 6-phosphate (R13199, EC 5.3.1.9). Catalysed by glucose-6-phosphate isomerase: GPI.
* D-Glucose 1-phosphate <=> D-Glucose 6-phosphate (R08639, EC 5.4.2.2). Catalysed by phosphoglucomutase: PGM1.
* D-Glucose 6-phosphate <=> D-Glucose. ATP + D-Glucose <=> ADP + D-Glucose 6-phosphate (R00299, EC 2.7.1.1, 2.7.1.2). Catalysed by hexokinase: 100614100, HKDC1 (450504), HK1 (450505), HK3 (462298), HK2 (741291); glucokinase: GCK (737923).
* D-Glucono-1,5-lactone <=> D-Gluconic acid. D-Glucono-1,5-lactone + H2O <=> D-Gluconic acid (R01519, EC 3.1.1.17). Catalysed by gluconolactonase: RGN (107970955).
* D-Gluconic acid <=> 6-Phospho-D-gluconate. ATP + D-Gluconic acid <=> ADP + 6-Phospho-D-gluconate (R01737, EC 2.7.1.12). Catalysed by gluconokinase: IDNK (742025).
* D-Glucose 6-phosphate <=> D-Glucose. D-Glucose 6-phosphate + H2O <=> D-Glucose + Orthophosphate (R00303, EC 3.1.3.9). Catalysed by glucose-6-phosphatase: G6PC1 (454703), G6PC3 (454720), G6PC2 (741431).
* D-Glucose 6-phosphate <=> D-Fructose 6-phosphate (R00771, EC 5.3.1.9). Catalysed by glucose-6-phosphate isomerase: GPI.
* D-Glucose 6-phosphate <=> 1D-myo-Inositol 3-phosphate (R07324, EC 5.5.1.4). Catalysed by myo-inositol-1-phosphate synthase: ISYNA1 (455861).
* 1D-myo-Inositol 3-phosphate <=> myo-Inositol. 1D-myo-Inositol 3-phosphate + H2O <=> myo-Inositol + Orthophosphate (R01187, EC 3.1.3.25). Catalysed by myo-inositol-1(or 4)-monophosphatase: IMPA1 (100613673), IMPA2 (455286), 472936.
* Starch <=> D-Glucose 1-phosphate. Starch + Orthophosphate <=> Amylose + D-Glucose 1-phosphate (R02111, EC 2.4.1.1). Catalysed by glycogen phosphorylase: PYGM (451299), PYGB (469908), PYGL (742309); glycogen debranching enzyme: AGL (469392).
* Starch <=> Maltose + Dextrin. Starch <=> Dextrin + Maltose (R02112, EC 3.2.1.1). Catalysed by alpha-amylase: AMY2B (457067), AMY1C (469397), AMY2A (736558).
* Maltodextrin <=> Maltose. Maltodextrin + H2O <=> Maltose (R11262, EC 3.2.1.1). Catalysed by alpha-amylase: AMY2B, AMY1C, AMY2A.
* alpha,alpha-Trehalose <=> D-Glucose. alpha,alpha-Trehalose + H2O <=> 2 D-Glucose (R00010, EC 3.2.1.28). Catalysed by alpha,alpha-trehalase: TREH (466800).
* Succinate <=> Succinyl-CoA. GTP + Succinate + CoA <=> GDP + Orthophosphate + Succinyl-CoA (R00432, EC 6.2.1.4). Catalysed by succinyl-CoA synthetase alpha subunit: SUCLG1 (470417); succinyl-CoA synthetase beta subunit: SUCLA2 (452711), SUCLG2 (460492), 737096.
* Succinate <=> Succinyl-CoA. ITP + Succinate + CoA <=> IDP + Orthophosphate + Succinyl-CoA (R00727, EC 6.2.1.4). Catalysed by succinyl-CoA synthetase alpha subunit: SUCLG1; succinyl-CoA synthetase beta subunit: SUCLA2, SUCLG2, 737096.
* Succinate <=> Fumarate. Quinone + Succinate <=> Hydroquinone + Fumarate (R02164, EC 1.3.5.1). Catalysed by succinate dehydrogenase (ubiquinone) flavoprotein subunit: 107970891, SDHA (107974583); succinate dehydrogenase (ubiquinone) iron-sulfur subunit: SDHB (456526); succinate dehydrogenase (ubiquinone) cytochrome b560 subunit: SDHC (747462); succinate dehydrogenase (ubiquinone) membrane anchor subunit: 112207632, SDHD (451547).
* L-Threonine <=> 2-Oxobutanoate. L-Threonine <=> 2-Oxobutanoate + Ammonia (R00996, EC 4.3.1.19). Catalysed by L-serine/L-threonine ammonia-lyase: SDS, SDSL.
* Fe-coproporphyrin III <=> Coproporphyrin III. Fe-coproporphyrin III + 2 H+ <=> Coproporphyrin III + Fe2+ (R11329, EC 4.99.1.9). Catalysed by protoporphyrin/coproporphyrin ferrochelatase: FECH.
* Aminofructose 6-phosphate <=> Iminoerythrose 4-phosphate. Aminofructose 6-phosphate + D-Ribose 5-phosphate <=> Iminoerythrose 4-phosphate + Sedoheptulose 7-phosphate (R06590, EC 2.2.1.1). Catalysed by transketolase: TKT, TKTL2, TKTL1.
* Cadaverine <=> 5-Aminopentanal. Cadaverine + H2O + Oxygen <=> 5-Aminopentanal + Ammonia + Hydrogen peroxide (R06740, EC 1.4.3.21). Catalysed by primary-amine oxidase: 107969159, AOC2, AOC3.
* AMP <=> ADP. ADP + H2O <=> AMP + Orthophosphate (R00122, EC 3.6.1.5). Catalysed by apyrase: ENTPD1, ENTPD3, ENTPD8.
* AMP <=> ADP. ATP + AMP <=> 2 ADP (R00127, EC 2.7.4.3). Catalysed by adenylate kinase: 107969652, AK4 (450169), AK7 (453145), AK2 (456723), AK5 (456963), AK1 (464756), AK8 (464817); adenylate kinase: AK6 (461833); adenylate/nucleoside-diphosphate kinase: AK9.
* AMP <=> IMP. AMP + H2O <=> IMP + Ammonia (R00181, EC 3.5.4.6). Catalysed by AMP deaminase: AMPD3 (451685), AMPD1 (457144), AMPD2 (469403).
* IMP <=> 1-(5'-Phosphoribosyl)-5-formamido-4-imidazolecarboxamide. IMP + H2O <=> 1-(5'-Phosphoribosyl)-5-formamido-4-imidazolecarboxamide (R01127, EC 3.5.4.10). Catalysed by phosphoribosylaminoimidazolecarboxamide formyltransferase / IMP cyclohydrolase: ATIC (459925).
* IMP <=> Xanthosine 5'-phosphate. IMP + NAD+ + H2O <=> Xanthosine 5'-phosphate + NADH + H+ (R01130, EC 1.1.1.205). Catalysed by IMP dehydrogenase: IMPDH2 (460362), IMPDH1 (463864), 465053, 473569.
* Xanthosine 5'-phosphate <=> Xanthine. Xanthosine 5'-phosphate + Diphosphate <=> Xanthine + 5-Phospho-alpha-D-ribose 1-diphosphate (R02142, EC 2.4.2.8). Catalysed by hypoxanthine phosphoribosyltransferase: HPRT1 (735894).
* Xanthosine 5'-phosphate <=> Xanthosine. Xanthosine 5'-phosphate + H2O <=> Xanthosine + Orthophosphate (R02719, EC 3.1.3.5). Catalysed by 5'-nucleotidase: NT5C2 (450706), NT5M (454474), NT5C1A (469289), NT5C1B (470316), NT5DC4 (470484), NT5C (736760); 5'-nucleotidase: NT5E (462864).
* Xanthosine <=> Xanthine. Xanthosine + Orthophosphate <=> Xanthine + alpha-D-Ribose 1-phosphate (R02297, EC 2.4.2.1). Catalysed by purine-nucleoside phosphorylase: PNP (737850).
* AMP <=> ADP. Nucleoside triphosphate + AMP <=> NDP + ADP (R00333, EC 2.7.4.10). Catalysed by nucleoside-triphosphate--adenylate kinase: AK3 (464977).
* L-Asparagine <=> L-Aspartate. L-Asparagine + H2O <=> L-Aspartate + Ammonia (R00485, EC 3.5.1.1). Catalysed by L-asparaginase / beta-aspartyl-peptidase: ASRGL1 (739620).
* Sulfate <=> Adenylyl sulfate. ATP + Sulfate <=> Diphosphate + Adenylyl sulfate (R00529, EC 2.7.7.4). Catalysed by 3'-phosphoadenosine 5'-phosphosulfate synthase: PAPSS1 (461422), PAPSS2 (466140).
* L-Asparagine <=> L-Aspartate. ATP + L-Aspartate + L-Glutamine + H2O <=> AMP + Diphosphate + L-Asparagine + L-Glutamate (R00578, EC 6.3.5.4). Catalysed by asparagine synthase (glutamine-hydrolysing): ASNS (463556).
* N-Acetylornithine <=> L-Ornithine. N-Acetylornithine + H2O <=> Acetate + L-Ornithine (R00669, EC 3.5.1.14). Catalysed by aminoacylase: ACY1 (460414).
* (S)-Lactate <=> Pyruvate. (S)-Lactate + NAD+ <=> Pyruvate + NADH + H+ (R00703, EC 1.1.1.27). Catalysed by L-lactate dehydrogenase: LDHA (451063), LDHC (451064), 464999, LDHB (465337), LDHAL6A (466460), LDHAL6B (747141).
* Ethanol <=> Acetaldehyde. Ethanol + NADP+ <=> Acetaldehyde + NADPH + H+ (R00746, EC 1.1.1.2). Catalysed by alcohol dehydrogenase (NADP+): AKR1A1 (741418).
* Ethanol <=> Acetaldehyde. Ethanol + NAD+ <=> Acetaldehyde + NADH + H+ (R00754, EC 1.1.1.1). Catalysed by S-(hydroxymethyl)glutathione dehydrogenase / alcohol dehydrogenase: 100610180, 129144434, 129144437, ADH5 (743928); alcohol dehydrogenase 1/7: ADH1B (461396), ADH7 (471257), ADH1A (744064), ADH1C (744176); alcohol dehydrogenase 6: ADH6 (461395).
* 5-Phosphoribosylamine <=> 5-Phospho-alpha-D-ribose 1-diphosphate. 5-Phosphoribosylamine + Diphosphate + L-Glutamate <=> L-Glutamine + 5-Phospho-alpha-D-ribose 1-diphosphate + H2O (R01072, EC 2.4.2.14). Catalysed by amidophosphoribosyltransferase: PPAT (461309).
* L-Leucine <=> 4-Methyl-2-oxopentanoate. L-Leucine + 2-Oxoglutarate <=> 4-Methyl-2-oxopentanoate + L-Glutamate (R01090, EC 2.6.1.42). Catalysed by branched-chain amino acid aminotransferase: BCAT2, BCAT1.
* Butanoyl-CoA <=> Crotonoyl-CoA. Butanoyl-CoA + FAD <=> FADH2 + Crotonoyl-CoA (R01175, EC 1.3.3.6, 1.3.8.1, 1.3.8.7). Catalysed by acyl-CoA oxidase: ACOX1, ACOX3; butyryl-CoA dehydrogenase: ACADS (742921); acyl-CoA dehydrogenase: ACADM (469356); short-chain 2-methylacyl-CoA dehydrogenase: ACADSB (745464).
* alpha-D-Glucose <=> beta-D-Glucose (R01602, EC 5.1.3.3). Catalysed by aldose 1-epimerase: GALM (459166).
* beta-D-Glucose <=> beta-D-Glucose 6-phosphate. ATP + beta-D-Glucose <=> ADP + beta-D-Glucose 6-phosphate (R01600, EC 2.7.1.1, 2.7.1.2). Catalysed by hexokinase: 100614100, HKDC1, HK1, HK3, HK2; glucokinase: GCK.
* beta-D-Glucose <=> beta-D-Glucose 6-phosphate. beta-D-Glucose + ADP <=> beta-D-Glucose 6-phosphate + AMP (R09086, EC 2.7.1.147). Catalysed by ADP-dependent glucokinase: ADPGK (748791).
* alpha-D-Glucose <=> alpha-D-Glucose 6-phosphate. ATP + alpha-D-Glucose <=> ADP + alpha-D-Glucose 6-phosphate (R01786, EC 2.7.1.1, 2.7.1.2). Catalysed by hexokinase: 100614100, HKDC1, HK1, HK3, HK2; glucokinase: GCK.
* (S)-3-Hydroxybutanoyl-CoA <=> Acetoacetyl-CoA. (S)-3-Hydroxybutanoyl-CoA + NAD+ <=> Acetoacetyl-CoA + NADH + H+ (R01975, EC 1.1.1.35). Catalysed by 3-hydroxyacyl-CoA dehydrogenase: HADH (461424); enoyl-CoA hydratase / 3-hydroxyacyl-CoA dehydrogenase / 3,2-trans-enoyl-CoA isomerase: EHHADH (460996).
* 2-Hexaprenyl-3-methyl-5-hydroxy-6-methoxy-1,4-benzoquinone <=> Ubiquinone-6. 2-Hexaprenyl-3-methyl-5-hydroxy-6-methoxy-1,4-benzoquinone + S-Adenosyl-L-methionine <=> Ubiquinone-6 + S-Adenosyl-L-homocysteine (R02175, EC 2.1.1.64). Catalysed by polyprenyldihydroxybenzoate methyltransferase / 3-demethylubiquinol 3-O-methyltransferase: COQ3.
* Bilirubin <=> Bilirubin beta-diglucuronide. 2 UDP-glucuronate + Bilirubin <=> 2 UDP + Bilirubin beta-diglucuronide (R02389, EC 2.4.1.17). Catalysed by glucuronosyltransferase: 100611992, 107971404, 107973969, 129143733, UGT2B4 (461285), 461287, 461289, 471217, UGT2B7 (471218), 471219, UGT2A3 (471220), UGT2A2 (742890), 743607.
* Bilirubin beta-diglucuronide <=> D-Urobilinogen. Bilirubin beta-diglucuronide + 2 H2O + 3 Reduced acceptor <=> D-Urobilinogen + 2 D-Glucuronate + 3 Acceptor (R04979, EC 3.2.1.31). Catalysed by beta-glucuronidase: GUSB (463443).
* Bilirubin <=> Biliverdin. Bilirubin + NAD+ <=> Biliverdin + NADH + H+ (R02391, EC 1.3.1.24). Catalysed by biliverdin reductase: BLVRA (463366); biliverdin reductase / flavin reductase: BLVRB (456039).
* Bilirubin <=> Biliverdin. Bilirubin + NADP+ <=> Biliverdin + NADPH + H+ (R02393, EC 1.3.1.24). Catalysed by biliverdin reductase: BLVRA; biliverdin reductase / flavin reductase: BLVRB.
* Long-chain acyl-CoA <=> Long-chain fatty acid. Long-chain acyl-CoA + H2O <=> Long-chain fatty acid + CoA (R09450, EC 3.1.2.2). Catalysed by acyl-coenzyme A thioesterase 1/2/4: ACOT2 (453017), ACOT4 (453018); acyl-coenzyme A thioesterase THEM4: 129137225, THEM4 (457305); acyl-coenzyme A thioesterase 7: 100609278, ACOT7 (745616); acyl-coenzyme A thioesterase THEM5: THEM5 (457304).
* Long-chain acyl-CoA <=> Long-chain alcohol. Long-chain acyl-CoA + 2 NADPH + 2 H+ <=> Long-chain alcohol + 2 NADP+ + CoA (R10104, EC 1.2.1.84). Catalysed by alcohol-forming fatty acyl-CoA reductase: FAR1 (451036), FAR2 (473394).
* (S)-3-Hydroxybutanoyl-CoA <=> Crotonoyl-CoA. (S)-3-Hydroxybutanoyl-CoA <=> Crotonoyl-CoA + H2O (R03026, EC 4.2.1.17). Catalysed by enoyl-CoA hydratase: ECHS1 (747936); enoyl-CoA hydratase / 3-hydroxyacyl-CoA dehydrogenase / 3,2-trans-enoyl-CoA isomerase: EHHADH; enoyl-CoA hydratase / long-chain 3-hydroxyacyl-CoA dehydrogenase: HADHA (459079).
* (S)-2-Methylbutanoyl-CoA <=> 2-Methylbut-2-enoyl-CoA. (S)-2-Methylbutanoyl-CoA + Acceptor <=> 2-Methylbut-2-enoyl-CoA + Reduced acceptor (R03172, EC 1.3.8.1, 1.3.8.5, 1.3.8.7). Catalysed by butyryl-CoA dehydrogenase: ACADS; acyl-CoA dehydrogenase: ACADM; short-chain 2-methylacyl-CoA dehydrogenase: ACADSB.
* Links (S)-2-Methylbutanoyl-CoA and CoA. (S)-2-Methylbutanoyl-CoA + Enzyme N6-(dihydrolipoyl)lysine <=> CoA + [Dihydrolipoyllysine-residue (2-methylpropanoyl)transferase] S-(2-methylbutanoyl)dihydrolipoyllysine (R03174, EC 2.3.1.168). Catalysed by 2-oxoisovalerate dehydrogenase E2 component (dihydrolipoyl transacylase): DBT (457056).
* Lathosterol <=> 5alpha-Cholest-8-en-3beta-ol (R03353, EC 5.3.3.5). Catalysed by cholestenol Delta-isomerase: EBP.
* Calcidiol <=> Vitamin D3. Calcidiol + [Oxidized NADPH---hemoprotein reductase] + H2O <=> Vitamin D3 + [Reduced NADPH---hemoprotein reductase] + Oxygen (R03611, EC 1.14.14.24). Catalysed by vitamin D 25-hydroxylase: CYP2R1 (451042).
* 5-Phosphoribosylamine <=> 5'-Phosphoribosylglycinamide. ATP + 5-Phosphoribosylamine + Glycine <=> ADP + Orthophosphate + 5'-Phosphoribosylglycinamide (R04144, EC 6.3.4.13). Catalysed by phosphoribosylamine--glycine ligase / phosphoribosylglycinamide formyltransferase / phosphoribosylformylglycinamidine cyclo-ligase: GART (107970128).
* 5'-Phosphoribosylglycinamide <=> 5'-Phosphoribosyl-N-formylglycinamide. 10-Formyltetrahydrofolate + 5'-Phosphoribosylglycinamide <=> Tetrahydrofolate + 5'-Phosphoribosyl-N-formylglycinamide (R04325, EC 2.1.2.2). Catalysed by phosphoribosylamine--glycine ligase / phosphoribosylglycinamide formyltransferase / phosphoribosylformylglycinamidine cyclo-ligase: GART.
* 5'-Phosphoribosyl-N-formylglycinamide <=> 2-(Formamido)-N1-(5'-phosphoribosyl)acetamidine. ATP + 5'-Phosphoribosyl-N-formylglycinamide + L-Glutamine + H2O <=> ADP + Orthophosphate + 2-(Formamido)-N1-(5'-phosphoribosyl)acetamidine + L-Glutamate (R04463, EC 6.3.5.3). Catalysed by phosphoribosylformylglycinamidine synthase: PFAS (455093).
* 2-(Formamido)-N1-(5'-phosphoribosyl)acetamidine <=> Aminoimidazole ribotide. ATP + 2-(Formamido)-N1-(5'-phosphoribosyl)acetamidine <=> ADP + Orthophosphate + Aminoimidazole ribotide (R04208, EC 6.3.3.1). Catalysed by phosphoribosylamine--glycine ligase / phosphoribosylglycinamide formyltransferase / phosphoribosylformylglycinamidine cyclo-ligase: GART.
* 1-(5-Phospho-D-ribosyl)-5-amino-4-imidazolecarboxylate <=> Aminoimidazole ribotide. 1-(5-Phospho-D-ribosyl)-5-amino-4-imidazolecarboxylate <=> Aminoimidazole ribotide + CO2 (R04209, EC 4.1.1.21). Catalysed by phosphoribosylaminoimidazole carboxylase / phosphoribosylaminoimidazole-succinocarboxamide synthase: PAICS (471236).
* 1-(5-Phospho-D-ribosyl)-5-amino-4-imidazolecarboxylate <=> 1-(5'-Phosphoribosyl)-5-amino-4-(N-succinocarboxamide)-imidazole. ATP + 1-(5-Phospho-D-ribosyl)-5-amino-4-imidazolecarboxylate + L-Aspartate <=> ADP + Orthophosphate + 1-(5'-Phosphoribosyl)-5-amino-4-(N-succinocarboxamide)-imidazole (R04591, EC 6.3.2.6). Catalysed by phosphoribosylaminoimidazole carboxylase / phosphoribosylaminoimidazole-succinocarboxamide synthase: PAICS.
* 1-(5'-Phosphoribosyl)-5-amino-4-(N-succinocarboxamide)-imidazole <=> 1-(5'-Phosphoribosyl)-5-amino-4-imidazolecarboxamide. 1-(5'-Phosphoribosyl)-5-amino-4-(N-succinocarboxamide)-imidazole <=> Fumarate + 1-(5'-Phosphoribosyl)-5-amino-4-imidazolecarboxamide (R04559, EC 4.3.2.2). Catalysed by adenylosuccinate lyase: ADSL (100608083).
* 1-(5'-Phosphoribosyl)-5-amino-4-imidazolecarboxamide <=> 1-(5'-Phosphoribosyl)-5-formamido-4-imidazolecarboxamide. 10-Formyltetrahydrofolate + 1-(5'-Phosphoribosyl)-5-amino-4-imidazolecarboxamide <=> Tetrahydrofolate + 1-(5'-Phosphoribosyl)-5-formamido-4-imidazolecarboxamide (R04560, EC 2.1.2.3). Catalysed by phosphoribosylaminoimidazolecarboxamide formyltransferase / IMP cyclohydrolase: ATIC.
* (2S,3S)-3-Hydroxy-2-methylbutanoyl-CoA <=> 2-Methylacetoacetyl-CoA. (2S,3S)-3-Hydroxy-2-methylbutanoyl-CoA + NAD+ <=> 2-Methylacetoacetyl-CoA + NADH + H+ (R04203, EC 1.1.1.178, 1.1.1.35). Catalysed by 3-hydroxyacyl-CoA dehydrogenase: HADH; enoyl-CoA hydratase / 3-hydroxyacyl-CoA dehydrogenase / 3,2-trans-enoyl-CoA isomerase: EHHADH; 3-hydroxyacyl-CoA dehydrogenase / 3-hydroxy-2-methylbutyryl-CoA dehydrogenase: HSD17B10 (465649).
* (2S,3S)-3-Hydroxy-2-methylbutanoyl-CoA <=> 2-Methylbut-2-enoyl-CoA. (2S,3S)-3-Hydroxy-2-methylbutanoyl-CoA <=> 2-Methylbut-2-enoyl-CoA + H2O (R04204, EC 4.2.1.17). Catalysed by enoyl-CoA hydratase: ECHS1; enoyl-CoA hydratase / 3-hydroxyacyl-CoA dehydrogenase / 3,2-trans-enoyl-CoA isomerase: EHHADH; enoyl-CoA hydratase / long-chain 3-hydroxyacyl-CoA dehydrogenase: HADHA.
* Lathosterol <=> 7-Dehydrocholesterol. Lathosterol + 2 Ferrocytochrome b5 + Oxygen + 2 H+ <=> 7-Dehydrocholesterol + 2 Ferricytochrome b5 + 2 H2O (R07215, EC 1.14.19.20). Catalysed by Delta7-sterol 5-desaturase: SC5D.
* 1,7-Dimethylxanthine <=> Caffeine. Caffeine + NADPH + Oxygen + H+ <=> 1,7-Dimethylxanthine + NADP+ + Formaldehyde + H2O (R07939, EC 1.14.14.1). Catalysed by cytochrome P450 family 1 subfamily A2: CYP1A2 (735881).
* 1,7-Dimethylxanthine <=> 5-Acetylamino-6-formylamino-3-methyluracil (R07940, EC 2.3.1.5). Catalysed by arylamine N-acetyltransferase: NAT1 (464023), NAT2 (464024).
* 1,7-Dimethylxanthine <=> 1,7-Dimethyluric acid. 1,7-Dimethylxanthine + Oxygen + H2O <=> 1,7-Dimethyluric acid + Hydrogen peroxide (R07977, EC 1.17.3.2). Catalysed by xanthine dehydrogenase/oxidase: XDH (470347).
* alpha-D-Glucose <=> alpha-D-Glucose 6-phosphate. alpha-D-Glucose + ADP <=> alpha-D-Glucose 6-phosphate + AMP (R09085, EC 2.7.1.147). Catalysed by ADP-dependent glucokinase: ADPGK.
* Very-long-chain (3R)-3-hydroxyacyl-CoA <=> Very-long-chain 3-oxoacyl-CoA. Very-long-chain (3R)-3-hydroxyacyl-CoA + NADP+ <=> Very-long-chain 3-oxoacyl-CoA + NADPH + H+ (R10826, EC 1.1.1.330). Catalysed by 17beta-estradiol 17-dehydrogenase / very-long-chain 3-oxoacyl-CoA reductase: HSD17B12 (741010).
* Very-long-chain (3R)-3-hydroxyacyl-CoA <=> Very-long-chain trans-2,3-dehydroacyl-CoA. Very-long-chain (3R)-3-hydroxyacyl-CoA <=> Very-long-chain trans-2,3-dehydroacyl-CoA + H2O (R10827, EC 4.2.1.134). Catalysed by very-long-chain (3R)-3-hydroxyacyl-CoA dehydratase: HACD1 (450331), HACD4 (744160), HACD2 (746499), HACD3 (747950).
* Very-long-chain trans-2,3-dehydroacyl-CoA <=> Very-long-chain acyl-CoA. Very-long-chain acyl-CoA + NADP+ <=> Very-long-chain trans-2,3-dehydroacyl-CoA + NADPH + H+ (R10828, EC 1.3.1.93). Catalysed by very-long-chain enoyl-CoA reductase: TECR (455786).
* UDP-glucose <=> D-Glucose 1-phosphate. UDP-glucose + H2O <=> UMP + D-Glucose 1-phosphate (R00287, EC 3.6.1.9). Catalysed by ectonucleotide pyrophosphatase/phosphodiesterase family member 1/3: ENPP3 (463000), ENPP1 (463002).
* UDP-glucose <=> D-Glucose 1-phosphate. UTP + D-Glucose 1-phosphate <=> Diphosphate + UDP-glucose (R00289, EC 2.7.7.9). Catalysed by UTP--glucose-1-phosphate uridylyltransferase: UGP2 (459273).
* UDP-glucose <=> Amylose. UDP-glucose + Amylose <=> UDP + Amylose (R00292, EC 2.4.1.11). Catalysed by glycogen synthase: GYS1 (456196), GYS2 (465336); glycogenin: GYG1 (460765), GYG2 (465469).
* D-Fructose <=> D-Fructose 6-phosphate. ATP + D-Fructose <=> ADP + D-Fructose 6-phosphate (R00760, EC 2.7.1.1). Catalysed by hexokinase: 100614100, HKDC1, HK1, HK3, HK2.
* Sucrose <=> D-Fructose. Sucrose + H2O <=> D-Fructose + D-Glucose (R00801, EC 3.2.1.10, 3.2.1.20, 3.2.1.48). Catalysed by sucrase-isomaltase: SI (470988); maltase-glucoamylase: MGAM (463789), MGAM2 (463790); lysosomal alpha-glucosidase: GAA (454940); neutral alpha-glucosidase C: 453361.
* (S)-3-Methyl-2-oxopentanoic acid + Enzyme N6-(lipoyl)lysine <=> [Dihydrolipoyllysine-residue (2-methylpropanoyl)transferase] S-(2-methylbutanoyl)dihydrolipoyllysine + CO2 (R04225, EC 1.2.4.4). Catalysed by 2-oxoisovalerate dehydrogenase E1 component subunit alpha: BCKDHA (468889); 2-oxoisovalerate dehydrogenase E1 component subunit beta: BCKDHB (462845).
* Episterol + 2 Ferrocytochrome b5 + Oxygen + 2 H+ <=> 5,7,24(28)-Ergostatrienol + 2 Ferricytochrome b5 + 2 H2O (R07505). Catalysed by Delta7-sterol 5-desaturase: SC5D.
* Enzyme N6-(dihydrolipoyl)lysine + NAD+ <=> Enzyme N6-(lipoyl)lysine + NADH + H+ (R07618, EC 1.8.1.4). Catalysed by dihydrolipoyl dehydrogenase: DLD.

[Other genes on the map]
* PDHX (451120): pyruvate dehydrogenase protein X component, mitochondrial [K13997]
* BPNT2 (464188): inositol monophosphatase 3 [K15759; EC 3.1.3.7]

[Modules complete in this genome]
* C10-C20 isoprenoid biosynthesis, non-plant eukaryotes (M00367)
* C5 isoprenoid biosynthesis, mevalonate pathway (M00095)
* Heme biosynthesis, animals and fungi, glycine => heme (M00868)
